One subsystem of SRR9220435.asm1 (Gibbons-Lab/2021_microbiome_course_data), a genome-scale metabolic model of an organism or community that the file does not name: 43 reactions and 41 genes.
The model file names no subsystems; reactions are grouped by the subsystem or pathway that their identifiers have in BiGG, VMH, KEGG or MetaCyc, so a group may be only a fragment of its pathway.

- ATP [cytosol] + Copper [cytosol] + H2O [cytosol] -> ADP [cytosol] + Copper [periplasm] + H+ [cytosol] + Phosphate [cytosol]. Copper (Cu+2) ABC transporter (periplasm) (EC 3.6.3.4), encoded by k141_60_1 or k141_66_22.
- ATP [cytosol] + Fe2+ [periplasm] + H2O [cytosol] -> ADP [cytosol] + Fe2+ [cytosol] + H+ [cytosol] + Phosphate [cytosol]. Iron (II) transport via ABC system (periplasm), encoded by k141_25_166 or k141_25_170 or k141_25_231.
- Fe2+ [periplasm] + H+ [periplasm] -> Fe2+ [cytosol] + H+ [cytosol]. Iron (II) transport in via proton symport (periplasm), encoded by k141_184_46.
- ATP [cytosol] + Fe(III)dicitrate [periplasm] + H2O [cytosol] -> ADP [cytosol] + 2 Citrate [cytosol] + Iron (Fe3+) [cytosol] + H+ [cytosol] + Phosphate [cytosol]. Iron transport from ferric-dicitrate via ABC system (periplasm), encoded by k141_154_395 or k141_25_325 or k141_25_495.
- ATP [cytosol] + Iron (Fe3+) [periplasm] + H2O [cytosol] -> ADP [cytosol] + Iron (Fe3+) [cytosol] + H+ [cytosol] + Phosphate [cytosol]. Iron (III) transport via ABC system (periplasm to cytoplasm) (EC 3.6.3.30), encoded by k141_106_152.
- ATP [cytosol] + Fe-enterobactin [periplasm] + H2O [cytosol] -> ADP [cytosol] + Fe-enterobactin [cytosol] + H+ [cytosol] + Phosphate [cytosol]. Fe-enterobactin transport via ABC system (periplasm) (EC 3.6.3.34), encoded by k141_25_495.
- FADH2 + 2 Fe-enterobactin -> 2 Enterochelin + FAD + 2 Fe2+ + 2 H+ in the cytosol. Fe-enterobactin reduction (Fe(III)-unloading), no gene assigned.
- Enterochelin [periplasm] + H+ [periplasm] -> Enterochelin [extracellular space] + H+ [cytosol]. Enterochelin transport (secretion periplasm), no gene assigned.
- Hydrogen sulfide + 2 O2 -> 2 H+ + Sulfate in the cytosol. Hydrogen sulfide oxidation, spontaneous (no gene).
- ATP [cytosol] + H2O [cytosol] + Mercury charged 2 [cytosol] -> ADP [cytosol] + H+ [cytosol] + Mercury charged 2 [periplasm] + Phosphate [cytosol]. Mercury (Hg+2) ABC transporter (periplasm), encoded by k141_60_1 or k141_66_22.
- H+ [periplasm] + Potassium [periplasm] -> H+ [cytosol] + Potassium [cytosol]. Potassium transport in via proton symport (periplasm), encoded by k141_25_552 or k141_59_6.
- ATP [cytosol] + H2O [cytosol] + Magnesium [periplasm] -> ADP [cytosol] + H+ [cytosol] + Magnesium [cytosol] + Phosphate [cytosol]. Magnesium (Mg+2) ABC transporter (ubtake, periplasm) (EC 3.6.3.2), encoded by k141_106_81 or k141_62_3.
- 2 H+ [periplasm] + Sodium [cytosol] -> 2 H+ [cytosol] + Sodium [periplasm]. Sodium proton antiporter (H:NA is 2) (periplasm), encoded by k141_25_147.
- Ammonium [periplasm] <-> Ammonium [cytosol]. Ammonia reversible transport (periplasm), encoded by k141_154_69 (can also be spontaneous).
- O2 [periplasm] <-> O2 [cytosol]. O2 transport via diffusion (periplasm), spontaneous (no gene).
- ATP [cytosol] + H2O [cytosol] + Phosphate [periplasm] -> ADP [cytosol] + H+ [cytosol] + 2 Phosphate [cytosol]. Phosphate transport via ABC system (uptake, periplasm) (EC 3.6.3.27), encoded by (k141_154_249 and k141_154_251) or (k141_154_249 and k141_154_250 and k141_154_251) or (k141_154_248 and k141_154_249 and k141_154_250 and k141_154_251).
- ATP [cytosol] + H2O [cytosol] + Salmochelin-S4-Fe-III [periplasm] -> ADP [cytosol] + H+ [cytosol] + Phosphate [cytosol] + Salmochelin-S4-Fe-III [cytosol]. Salmochelin S4 Fe III transport via ABC system periplasm, encoded by k141_25_495.
- FADH2 + 2 Salmochelin-S4-Fe-III -> FAD + 2 Fe2+ + 4 H+ + 2 Salmochelin-S4 in the cytosol. Salmochelin S4 Fe III reduction Fe III unloading, no gene assigned.
- H+ [periplasm] + Salmochelin-S4 [periplasm] -> H+ [cytosol] + Salmochelin-S4 [extracellular space]. Salmochelin S4 transport secretion periplasm, no gene assigned.
- Selenite [extracellular space] <-> Selenite [cytosol]. Selenite transport via diffusion, cytosol, no gene assigned.
- ATP [cytosol] + H2O [cytosol] + Selenate [periplasm] -> ADP [cytosol] + H+ [cytosol] + Phosphate [cytosol] + Selenate [cytosol]. Selenatenate transport via ABC system (periplasm), encoded by k141_106_152 or k141_154_160 or k141_25_46 or (k141_152_29 and k141_154_160).
- Selenate [extracellular space] <-> Selenate [cytosol]. SELt, no gene assigned.
- 2 H+ [periplasm] + Selenate [periplasm] -> 2 H+ [cytosol] + Selenate [cytosol]. Selenate transport via proton symport (periplasm), encoded by k141_154_207 or k141_25_231.
- ATP [cytosol] + H2O [cytosol] + Selenite [periplasm] -> ADP [cytosol] + H+ [cytosol] + Phosphate [cytosol] + Selenite [cytosol]. Selenite ABC transporter (periplasm), encoded by k141_25_46.
- H+ [periplasm] + Selenite [periplasm] -> H+ [cytosol] + Selenite [cytosol]. Selenite transport via proton symport (periplasm), encoded by k141_154_207 or k141_25_231.
- ATP [cytosol] + H2O [cytosol] + Sulfate [periplasm] -> ADP [cytosol] + H+ [cytosol] + Phosphate [cytosol] + Sulfate [cytosol]. Sulfate transport via ABC system (periplasm) (EC 3.6.3.25), encoded by k141_145_8 or k141_154_160 or k141_154_207 or k141_154_80 or k141_25_231 or k141_25_46 or k141_56_9 or (k141_152_29 and k141_154_160).
- ATP [cytosol] + H2O [cytosol] + Thiosulfate [periplasm] -> ADP [cytosol] + H+ [cytosol] + Phosphate [cytosol] + Thiosulfate [cytosol]. Thiosulfate transport via ABC system (periplasm) (EC 3.6.3.25), encoded by k141_145_8 or k141_154_207 or k141_25_231 or k141_25_46 or (k141_152_29 and k141_154_160).
- ATP [cytosol] + Cadmium [cytosol] + H2O [cytosol] -> ADP [cytosol] + Cadmium [periplasm] + H+ [cytosol] + Phosphate [cytosol]. Cadmium (Cd+2) ABC transporter (periplasm) (EC 3.6.3.3, 3.6.3.46), encoded by k141_60_1 or k141_66_22.
- Cadmium [periplasm] -> Cadmium [cytosol]. Cadmium (+2) transport in via permease (no H+), no gene assigned.
- Cadmium [cytosol] + H+ [periplasm] -> Cadmium [periplasm] + H+ [cytosol]. Cadmium (Cd+2) transport out via proton antiport (periplasm), encoded by k141_106_143.
- 2 Chloride [cytosol] + H+ [periplasm] -> 2 Chloride [periplasm] + H+ [cytosol]. Chloride transport out via proton antiport (2:1) (periplasm), encoded by k141_145_19 or k141_154_13.
- Chloride [periplasm] -> Chloride [cytosol]. Chloride ion transport in via diffusion (periplasm), encoded by k141_154_13.
- ATP [cytosol] + Co2+ [cytosol] + H2O [cytosol] -> ADP [cytosol] + Co2+ [periplasm] + H+ [cytosol] + Phosphate [cytosol]. Cobalt (Co+2) ABC transporter (periplasm), encoded by k141_60_1 or k141_66_22 or (k141_25_536 and k141_25_549).
- ATP [cytosol] + Co2+ [periplasm] + H2O [cytosol] -> ADP [cytosol] + Co2+ [cytosol] + H+ [cytosol] + Phosphate [cytosol]. Cobalt II transport via ABC system periplasm I, encoded by k141_25_157 or (k141_25_536 and k141_25_549).
- Co2+ [cytosol] + H+ [periplasm] -> Co2+ [periplasm] + H+ [cytosol]. Cobalt (Co+2) transport out via proton antiport (periplasm), encoded by k141_106_143.
- H+ [periplasm] + Manganese [cytosol] -> H+ [cytosol] + Manganese [periplasm]. Manganese (Mn+2) transport out via proton antiport (periplasm), encoded by k141_106_143.
- ATP [cytosol] + H2O [cytosol] + Manganese [periplasm] -> ADP [cytosol] + H+ [cytosol] + Manganese [cytosol] + Phosphate [cytosol]. Manganese Mn2 transport via ABC system periplasm (EC 3.6.3.35), encoded by k141_25_231 or k141_25_495.
- ATP [cytosol] + H2O [cytosol] + Nickel [cytosol] -> ADP [cytosol] + H+ [cytosol] + Nickel [periplasm] + Phosphate [cytosol]. Nickle (Ni+2) ABC transporter (periplasm) (EC 3.6.3.24), encoded by k141_60_1 or k141_66_22.
- ATP [cytosol] + H2O [cytosol] + Nickel [periplasm] -> ADP [cytosol] + H+ [cytosol] + Nickel [cytosol] + Phosphate [cytosol]. Nickel transport via ABC system (uptake, periplasm) (EC 3.6.3.24), encoded by k141_106_81 or k141_25_157 or (k141_106_88 and k141_106_89) or (k141_25_536 and k141_25_549) or (k141_106_88 and k141_106_89 and k141_25_260) or (k141_106_88 and k141_154_272 and k141_25_15) or (k141_106_89 and k141_25_13 and k141_25_260).
- H+ [periplasm] + Nickel [cytosol] -> H+ [cytosol] + Nickel [periplasm]. Nickle (Ni+2) transport out via proton antiport (periplasm), encoded by k141_106_143.
- ATP [cytosol] + H2O [cytosol] + Zinc [cytosol] -> ADP [cytosol] + H+ [cytosol] + Phosphate [cytosol] + Zinc [periplasm]. Zinc (Zn+2) ABC transporter, efflux (periplasm) (EC 3.6.3.5), encoded by k141_154_3 or k141_60_1 or k141_66_22.
- ATP [cytosol] + H2O [cytosol] + Zinc [periplasm] -> ADP [cytosol] + H+ [cytosol] + Phosphate [cytosol] + Zinc [cytosol]. Zinc (Zn+2) transport via ABC system (periplasm) (EC 3.6.3.5), encoded by k141_112_12 or k141_25_231 or k141_25_325.
- H+ [periplasm] + Zinc [cytosol] -> H+ [cytosol] + Zinc [periplasm]. Zinc (Zn+2) transport out via proton antiport (periplasm), encoded by k141_106_143.

Subsystem: Inorganic Ion Transport and Metabolism